AGORA2 Streptococcus agalactiae str Gottschalk 999B: Glycerophospholipid metabolism
Organism: Streptococcus agalactiae str Gottschalk 999B
130 reactions and 40 genes.

- 14-methyl-hexa-decanoyl-ACP + Coenzyme A ⇌ acyl carrier protein + fa12coa,Anteiso-C17:0 CoA Anteisoheptadecanoyl-CoA in the cytosol. 14-methyl-hexa-decanoyl-ACP[acyl-carrier-protein] transferase (EC 2.3.1.180), encoded by SAG0216_RS119115 or WP_001044781.1. MetaNetX MNXR53361.
- 2-methylbutanoyl-CoA(4-) + acyl carrier protein ⇌ 2-methylbutanoyl-ACP,2-methylbutyryl-ACP + Coenzyme A in the cytosol. 2-methylbutanoyl-CoA[acyl-carrier-protein] transferase (EC 2.3.1.180), encoded by WP_001044781.1 or SAG0216_RS119115. MetaNetX MNXR53357.
- 12-methyl-tetra-decanoyl-ACP + Coenzyme A ⇌ acyl carrier protein + fa4coa,Anteiso-C15:0 CoA Anteisopentadecanoyl-CoA in the cytosol. 12-methyl-tetra-decanoyl-ACP[acyl-carrier-protein] transferase (EC 2.3.1.180), encoded by WP_001044781.1 or SAG0216_RS119115. MetaNetX MNXR53360.
- acyl carrier protein + isobutyryl-CoA(4-) ⇌ 2-methylpropionyl-ACP,isobutyryl-ACP + Coenzyme A in the cytosol. 2-methylpropionyl-CoA[acyl-carrier-protein] transferase (EC 2.3.1.180), encoded by SAG0216_RS119115 or WP_001044781.1. MetaNetX MNXR53359.
- 14-methyl-pentadecanoyl-ACP + Coenzyme A ⇌ acyl carrier protein + fa6coa,Iso-C16:0 CoA Isohexadecanoyl-CoA in the cytosol. 14-methyl-pentadecanoyl-ACP[acyl-carrier-protein] transferase (EC 2.3.1.180), encoded by WP_001044781.1 or SAG0216_RS119115. MetaNetX MNXR53365.
- 15-methyl-hexa-decanoyl-ACP + Coenzyme A ⇌ acyl carrier protein + fa11coa, Iso-C17:0 CoA Isoheptadecanoyl-CoA in the cytosol. 15-methyl-hexa-decanoyl-ACP[acyl-carrier-protein] transferase (EC 2.3.1.180), encoded by WP_001044781.1 or SAG0216_RS119115. MetaNetX MNXR53363.
- 13-methyl-tetra-decanoyl-ACP + Coenzyme A ⇌ acyl carrier protein + fa3coa,Iso-C15:0 CoA Isopentadecanoyl-CoA in the cytosol. 13-methyl-tetra-decanoyl-ACP[acyl-carrier-protein] transferase (EC 2.3.1.180), encoded by SAG0216_RS119115 or WP_001044781.1. MetaNetX MNXR53362.
- 12-methyl-tridecanoyl-ACP + Coenzyme A ⇌ acyl carrier protein + fa1coa,Iso-C14:0 CoA Isotetradecanoyl-CoA in the cytosol. 12-methyl-tridecanoyl-ACP[acyl-carrier-protein] transferase (EC 2.3.1.180), encoded by WP_001044781.1 or SAG0216_RS119115. MetaNetX MNXR53364.
- acyl carrier protein + Isovaleryl-CoA ⇌ 3-methylbutanoyl-ACP,isovaleryl-ACP + Coenzyme A in the cytosol. 3-methylbutanoyl-CoA[acyl-carrier-protein] transferase (EC 2.3.1.180), encoded by SAG0216_RS119115 or WP_001044781.1. MetaNetX MNXR53358.
- Coenzyme A + Palmitoyl-ACP (n-C16:0ACP) ⇌ acyl carrier protein + Palmitoyl-CoA (n-C16:0CoA) in the cytosol. hexadecanoyl-ACP[acyl-carrier-protein] transferase (EC 2.3.1.180), encoded by WP_001044781.1 or SAG0216_RS119115. MetaNetX MNXR78083.
- Coenzyme A + Octadecanoyl-ACP (n-C18:0ACP) ⇌ acyl carrier protein + Stearoyl-CoA (n-C18:0CoA) in the cytosol. stearyl-ACP[acyl-carrier-protein] transferase (EC 2.3.1.180), encoded by SAG0216_RS119115 or WP_001044781.1. MetaNetX MNXR53368.
- Coenzyme A + Myristoyl-ACP (n-C14:0ACP) ⇌ acyl carrier protein + Tetradecanoyl-CoA (n-C14:0CoA) in the cytosol. tetradecanoyl-ACP[acyl-carrier-protein] transferase (EC 2.3.1.180), encoded by WP_001044781.1 or SAG0216_RS119115. MetaNetX MNXR53366.
- 1-tetradecanoyl-sn-glycerol 3-phosphate + Tetradecanoyl-CoA (n-C14:0CoA) → Coenzyme A + 1,2-ditetradecanoyl-sn-glycerol 3-phosphate in the cytosol. myristoyl-1-acylglycerol-3-phosphate O-acyltransferase (EC 2.3.1.51), encoded by SAG0216_RS117355. MetaNetX MNXR94333.
- CTP + proton + 1,2-ditetradecanoyl-sn-glycerol 3-phosphate → CDP-1,2-ditetradecanoylglycerol + Diphosphate in the cytosol. CDP-diacylglycerol synthetase (n-C14:0) (EC 2.7.7.41), encoded by WP_000664683.1 or SAG0216_RS113395. MetaNetX MNXR82152.
- CDP-1,2-ditetradecanoylglycerol + Glycerol 3-phosphate → CMP + proton + Phosphatidylglycerophosphate (ditetradecanoyl, n-C14:0) in the cytosol. Phosphatidylglycerol synthase (n-C14:0) (EC 2.7.8.5), encoded by SAG0216_RS117965 or WP_000239224.1. MetaNetX MNXR69693.
- Water + Phosphatidylglycerophosphate (ditetradecanoyl, n-C14:0) → Phosphatidylglycerol (ditetradecanoyl, n-C14:0) + hydrogenphosphate in the cytosol. phosphatidylglycerol phosphate phosphatase (n-C14:0) (EC 3.1.3.27), encoded by SAG0216_RS114665. MetaNetX MNXR94243.
- 2 Phosphatidylglycerol (ditetradecanoyl, n-C14:0) ⇌ cardiolipin (tetratetradecanoyl, n-C14:0) + Glycerol in the cytosol. myristoyl-cardiolipin synthase (EC 2.7.8.-), encoded by SAG0216_RS118520. MetaNetX MNXR94338.
- 2 Phosphatidylglycerol (dihexadecanoyl, n-C16:0) ⇌ cardiolipin (tetrahexadecanoyl, n-C16:0) + Glycerol in the cytosol. palmitoyl-cardiolipin synthase (EC 2.7.8.-), encoded by SAG0216_RS118520. MetaNetX MNXR80553.
- 2 Phosphatidylglycerol (dioctadecanoyl, n-C18:0) ⇌ cardiolipin (tetraoctadecanoyl, n-C18:0) + Glycerol in the cytosol. stearoyl-cardiolipin synthase (EC 2.7.8.-), encoded by SAG0216_RS118520. MetaNetX MNXR80555.
- 2 Phosphatidylglycerol (12-methyl-tetradecanoyl, anteiso-C15) ⇌ cardiolipin (12-methyl-tetradecanoyl, anteiso-C15) + Glycerol in the cytosol. anteisopentadecanoyl-cardiolipin synthase (EC 2.7.8.-), encoded by SAG0216_RS118520. MetaNetX MNXR80560.
- 2 Phosphatidylglycerol (14-methyl-hexadecanoyl, anteiso-C17) ⇌ cardiolipin (14-methyl-hexadecanoyl, anteiso-C17) + Glycerol in the cytosol. anteisoheptadecanoyl-cardiolipin synthase (EC 2.7.8.-), encoded by SAG0216_RS118520. MetaNetX MNXR80557.
- 2 Phosphatidylglycerol (12-methyltridecanoyl, iso-C14) ⇌ cardiolipin (12-methyl-tridecanoyl, iso-C14) + Glycerol in the cytosol. isotetradecanoyl-cardiolipin synthase (EC 2.7.8.-), encoded by SAG0216_RS118520. MetaNetX MNXR80558.
- 2 Phosphatidylglycerol (13-methyltetradecanoyl, iso-C15) ⇌ cardiolipin (13-methyl-tetradecanoyl, iso-C15) + Glycerol in the cytosol. isopentadecanoyl-cardiolipin synthase (EC 2.7.8.-), encoded by SAG0216_RS118520. MetaNetX MNXR80559.
- 2 Phosphatidylglycerol (14-methylpentadecanoyl, iso-C16) ⇌ cardiolipin (14-methyl-pentadecanoyl, iso-C16) + Glycerol in the cytosol. isohexadecanoyl-cardiolipin synthase (EC 2.7.8.-), encoded by SAG0216_RS118520. MetaNetX MNXR80561.
- 2 Phosphatidylglycerol (15-methyl-hexadecanoyl, iso-C17) ⇌ cardiolipin (15-methyl-hexadecanoyl, iso-C17) + Glycerol in the cytosol. isoheptadecanoyl-cardiolipin synthase (EC 2.7.8.-), encoded by SAG0216_RS118520. MetaNetX MNXR80556.
- Glycerol + Nicotinamide adenine dinucleotide → glycerone + proton + Nicotinamide adenine dinucleotide - reduced in the cytosol. Glycerol dehydrogenase (EC 1.1.1.6), encoded by (QOR44_RS01865 [WP_000862118.1] or SAG0216_RS112495 or SAG0216_RS118995 or QOR44_RS09470 [WP_000210838.1]) or (QOR44_RS01865 [WP_000862118.1] or SAG0216_RS112495 or SAG0216_RS118995 or QOR44_RS09470 [WP_000210838.1]). MetaNetX MNXR69172.
- ATP + Glycerol → ADP + Glycerol 3-phosphate + proton in the cytosol. Glycerol Kinase (EC 2.7.1.30), encoded by glpK [WP_000093527.1] or SAG0216_RS112785. Rhea 21647; KEGG R00847; MetaNetX MNXR100348.
- Dodecanoyl-ACP (n-C12:0ACP) + Glycerol 3-phosphate → 1-acyl-sn-glycerol 3-phosphate(2-) + acyl carrier protein in the cytosol. glycerol-3-phosphate acyltransferase (C12:0) (EC 2.3.1.15), encoded by WP_001021324.1 or (SAG0216_RS112390 and SAG0216_RS116405). MetaNetX MNXR55513.
- 1-acyl-sn-glycerol 3-phosphate(2-) + Dodecanoyl-ACP (n-C12:0ACP) → acyl carrier protein + 1,2-didodecanoyl-sn-glycerol 3-phosphate in the cytosol. 1-tetradecanoyl-sn-glycerol 3-phosphate O-acyltransferase (n-C12:0) (EC 2.3.1.51), encoded by SAG0216_RS117355. MetaNetX MNXR68311.
- CTP + proton + 1,2-didodecanoyl-sn-glycerol 3-phosphate → CDP-1,2-didodecanoylglycerol + Diphosphate in the cytosol. CDP-diacylglycerol synthetase (n-C12:0) (EC 2.7.7.41), encoded by WP_000664683.1 or SAG0216_RS113395. MetaNetX MNXR68647.
- CDP-1,2-didodecanoylglycerol + Glycerol 3-phosphate → CMP + proton + Phosphatidylglycerophosphate (didodecanoyl, n-C12:0) in the cytosol. Phosphatidylglycerol synthase (n-C12:0) (EC 2.7.8.5), encoded by WP_000239224.1 or SAG0216_RS117965. MetaNetX MNXR69692.
- Water + Phosphatidylglycerophosphate (didodecanoyl, n-C12:0) → Phosphatidylglycerol (didodecanoyl, n-C12:0) + hydrogenphosphate in the cytosol. phosphatidylglycerol phosphate phosphatase (n-C14:0) (EC 3.1.3.27), encoded by SAG0216_RS114665. MetaNetX MNXR69680.
- Glycerol 3-phosphate + Myristoyl-ACP (n-C14:0ACP) → 1-tetradecanoyl-sn-glycerol 3-phosphate + acyl carrier protein in the cytosol. glycerol-3-phosphate acyltransferase (C14:0) (EC 2.3.1.15), encoded by WP_001021324.1 or (SAG0216_RS112390 and SAG0216_RS116405). MetaNetX MNXR69065.
- 1-tetradecanoyl-sn-glycerol 3-phosphate + Myristoyl-ACP (n-C14:0ACP) → acyl carrier protein + 1,2-ditetradecanoyl-sn-glycerol 3-phosphate in the cytosol. 1-tetradecanoyl-sn-glycerol 3-phosphate O-acyltransferase (n-C14:0) (EC 2.3.1.51), encoded by SAG0216_RS117355. MetaNetX MNXR81582.
- Glycerol 3-phosphate + cis-tetradec-7-enoyl-[acyl-carrier protein] (n-C14:1) → 1-tetradec-7-enoyl-sn-glycerol 3-phosphate + acyl carrier protein in the cytosol. glycerol-3-phosphate acyltransferase (C14:1) (EC 2.3.1.15), encoded by WP_001021324.1 or (SAG0216_RS112390 and SAG0216_RS116405). MetaNetX MNXR69066.
- 1-tetradec-7-enoyl-sn-glycerol 3-phosphate + cis-tetradec-7-enoyl-[acyl-carrier protein] (n-C14:1) → acyl carrier protein + 1,2-ditetradec-7-enoyl-sn-glycerol 3-phosphate in the cytosol. 1-tetradec-7-enoyl-sn-glycerol 3-phosphate O-acyltransferase (n-C14:1) (EC 2.3.1.51), encoded by SAG0216_RS117355. MetaNetX MNXR68313.
- CTP + proton + 1,2-ditetradec-7-enoyl-sn-glycerol 3-phosphate → CDP-1,2-ditetradec-7-enoylglycerol + Diphosphate in the cytosol. CDP-diacylglycerol synthetase (n-C14:1) (EC 2.7.7.41), encoded by SAG0216_RS113395 or WP_000664683.1. MetaNetX MNXR68649.
- CDP-1,2-ditetradec-7-enoylglycerol + Glycerol 3-phosphate → CMP + proton + Phosphatidylglycerophosphate (ditetradec-7-enoyl, n-C14:1) in the cytosol. Phosphatidylglycerol synthase (n-C14:1) (EC 2.7.8.5), encoded by SAG0216_RS117965 or WP_000239224.1. MetaNetX MNXR69694.
- Water + Phosphatidylglycerophosphate (ditetradec-7-enoyl, n-C14:1) → Phosphatidylglycerol (ditetradec-7-enoyl, n-C14:1) + hydrogenphosphate in the cytosol. phosphatidylglycerol phosphate phosphatase (n-C14:1) (EC 3.1.3.27), encoded by SAG0216_RS114665. MetaNetX MNXR94244.
- Glycerol 3-phosphate + Palmitoyl-ACP (n-C16:0ACP) → 1-hexadecanoyl-sn-glycerol 3-phosphate + acyl carrier protein in the cytosol. glycerol-3-phosphate acyltransferase (C16:0) (EC 2.3.1.15), encoded by WP_001021324.1 or (SAG0216_RS112390 and SAG0216_RS116405). MetaNetX MNXR69067.
- 1-hexadecanoyl-sn-glycerol 3-phosphate + Palmitoyl-CoA (n-C16:0CoA) → Coenzyme A + 1,2-dihexadecanoyl-sn-glycerol 3-phosphate in the cytosol. palmitoyl-1-acylglycerol-3-phosphate O-acyltransferase (EC 2.3.1.51), encoded by SAG0216_RS117355. MetaNetX MNXR94332.
- CTP + proton + 1,2-dihexadecanoyl-sn-glycerol 3-phosphate → CDP-1,2-dihexadecanoylglycerol + Diphosphate in the cytosol. CDP-diacylglycerol synthetase (n-C16:0) (EC 2.7.7.41), encoded by SAG0216_RS113395 or WP_000664683.1. MetaNetX MNXR82153.
- CDP-1,2-dihexadecanoylglycerol + Glycerol 3-phosphate → CMP + proton + Phosphatidylglycerophosphate (dihexadecanoyl, n-C16:0) in the cytosol. Phosphatidylglycerol synthase (n-C16:0) (EC 2.7.8.5), encoded by SAG0216_RS117965 or WP_000239224.1. MetaNetX MNXR69695.
- Water + Phosphatidylglycerophosphate (dihexadecanoyl, n-C16:0) → Phosphatidylglycerol (dihexadecanoyl, n-C16:0) + hydrogenphosphate in the cytosol. phosphatidylglycerol phosphate phosphatase (n-C16:0) (EC 3.1.3.27), encoded by SAG0216_RS114665. MetaNetX MNXR69683.
- 1-hexadecanoyl-sn-glycerol 3-phosphate + Palmitoyl-ACP (n-C16:0ACP) → acyl carrier protein + 1,2-dihexadecanoyl-sn-glycerol 3-phosphate in the cytosol. 1-hexadecanoyl-sn-glycerol 3-phosphate O-acyltransferase (n-C16:0) (EC 2.3.1.51), encoded by SAG0216_RS117355. MetaNetX MNXR81583.
- Glycerol 3-phosphate + cis-hexadec-9-enoyl-[acyl-carrier protein] (n-C16:1) → 1-hexadec-9-enoyl-sn-glycerol 3-phosphate + acyl carrier protein in the cytosol. glycerol-3-phosphate acyltransferase (C16:1) (EC 2.3.1.15), encoded by WP_001021324.1 or (SAG0216_RS116405 and SAG0216_RS112390). MetaNetX MNXR82925.
- 1-hexadec-9-enoyl-sn-glycerol 3-phosphate + cis-hexadec-9-enoyl-[acyl-carrier protein] (n-C16:1) → acyl carrier protein + 1,2-dihexadec-9-enoyl-sn-glycerol 3-phosphate in the cytosol. 1-hexadec-7-enoyl-sn-glycerol 3-phosphate O-acyltransferase (n-C16:1) (EC 2.3.1.51), encoded by SAG0216_RS117355. MetaNetX MNXR81585.
- CTP + proton + 1,2-dihexadec-9-enoyl-sn-glycerol 3-phosphate → CDP-1,2-dihexadec-9-enoylglycerol + Diphosphate in the cytosol. CDP-diacylglycerol synthetase (n-C16:1) (EC 2.7.7.41), encoded by SAG0216_RS113395 or WP_000664683.1. MetaNetX MNXR68652.
- CDP-1,2-dihexadec-9-enoylglycerol + Glycerol 3-phosphate → CMP + proton + Phosphatidylglycerophosphate (dihexadec-9-enoyl, n-C16:1) in the cytosol. Phosphatidylglycerol synthase (n-C16:1) (EC 2.7.8.5), encoded by WP_000239224.1 or SAG0216_RS117965. MetaNetX MNXR69697.
- Water + Phosphatidylglycerophosphate (dihexadec-9-enoyl, n-C16:1) → Phosphatidylglycerol (dihexadec-9-enoyl, n-C16:1) + hydrogenphosphate in the cytosol. phosphatidylglycerol phosphate phosphatase (n-C16:1) (EC 3.1.3.27), encoded by SAG0216_RS114665. MetaNetX MNXR69685.
- Glycerol 3-phosphate + Octadecanoyl-ACP (n-C18:0ACP) → 1-octadecanoyl-sn-glycerol 3-phosphate + acyl carrier protein in the cytosol. glycerol-3-phosphate acyltransferase (C18:0) (EC 2.3.1.15), encoded by WP_001021324.1 or (SAG0216_RS112390 and SAG0216_RS116405). MetaNetX MNXR82926.
- 1-octadecanoyl-sn-glycerol 3-phosphate + Stearoyl-CoA (n-C18:0CoA) → Coenzyme A + 1,2-dioctadecanoyl-sn-glycerol 3-phosphate in the cytosol. stearoyl-1-acylglycerol-3-phosphate O-acyltransferase (EC 2.3.1.51), encoded by SAG0216_RS117355. MetaNetX MNXR94334.
- CTP + proton + 1,2-dioctadecanoyl-sn-glycerol 3-phosphate → CDP-1,2-dioctadecanoylglycerol + Diphosphate in the cytosol. CDP-diacylglycerol synthetase (n-C18:0) (EC 2.7.7.41), encoded by WP_000664683.1 or SAG0216_RS113395. MetaNetX MNXR82154.
- CDP-1,2-dioctadecanoylglycerol + Glycerol 3-phosphate → CMP + proton + Phosphatidylglycerophosphate (dioctadecanoyl, n-C18:0) in the cytosol. Phosphatidylglycerol synthase (n-C18:0) (EC 2.7.8.5), encoded by WP_000239224.1 or SAG0216_RS117965. MetaNetX MNXR69698.
- Water + Phosphatidylglycerophosphate (dioctadecanoyl, n-C18:0) → Phosphatidylglycerol (dioctadecanoyl, n-C18:0) + hydrogenphosphate in the cytosol. phosphatidylglycerol phosphate phosphatase (n-C18:0) (EC 3.1.3.27), encoded by SAG0216_RS114665. MetaNetX MNXR69686.
- CDP-1,2-dioctadecanoylglycerol + L-serine → CMP + proton + phosphatidylserine (dioctadecanoyl, n-C18:0) in the cytosol. Phosphatidylserine syntase (n-C18:0) (EC 2.7.8.8), no gene assigned. MetaNetX MNXR69817.
- proton + phosphatidylserine (dioctadecanoyl, n-C18:0) → Carbon dioxide + phosphatidylethanolamine (dioctadecanoyl, n-C18:0) in the cytosol. Phosphatidylserine decarboxylase (n-C18:0) (EC 4.1.1.65), no gene assigned. MetaNetX MNXR69806.
- Water + 1,2-dioctadecanoyl-sn-glycerol 3-phosphate → 1,2-Diacyl-sn-glycerol (dioctadecanoyl, n-C18:0) + hydrogenphosphate in the cytosol. Phosphatidate phosphatase (n-C18:0) (EC 3.1.3.4), no gene assigned. MetaNetX MNXR94236.
- 1,2-Diacyl-sn-glycerol (dioctadecanoyl, n-C18:0) + ATP → ADP + proton + 1,2-dioctadecanoyl-sn-glycerol 3-phosphate in the cytosol. diacylglycerol kinase (n-C18:0) (EC 2.7.1.107), encoded by WP_000833762.1 or SAG0216_RS119525 or WP_000744293.1 or WP_000177414.1. MetaNetX MNXR94183.
- 1-octadecanoyl-sn-glycerol 3-phosphate + Octadecanoyl-ACP (n-C18:0ACP) → acyl carrier protein + 1,2-dioctadecanoyl-sn-glycerol 3-phosphate in the cytosol. 1-octadecanoyl-sn-glycerol 3-phosphate O-acyltransferase (n-C18:0) (EC 2.3.1.51), encoded by SAG0216_RS117355. MetaNetX MNXR81586.
- Glycerol 3-phosphate + cis-octadec-11-enoyl-[acyl-carrier protein] (n-C18:1) → 1-octadec-11-enoyl-sn-glycerol 3-phosphate + acyl carrier protein in the cytosol. glycerol-3-phosphate acyltransferase (C18:1) (EC 2.3.1.15), encoded by WP_001021324.1 or (SAG0216_RS116405 and SAG0216_RS112390). MetaNetX MNXR82928.
- 1-octadec-11-enoyl-sn-glycerol 3-phosphate + cis-octadec-11-enoyl-[acyl-carrier protein] (n-C18:1) → acyl carrier protein + 1,2-dioctadec-11-enoyl-sn-glycerol 3-phosphate in the cytosol. 1-octadec-7-enoyl-sn-glycerol 3-phosphate O-acyltransferase (n-C18:1) (EC 2.3.1.51), encoded by SAG0216_RS117355. MetaNetX MNXR81588.
- CTP + proton + 1,2-dioctadec-11-enoyl-sn-glycerol 3-phosphate → CDP-1,2-dioctadec-11-enoylglycerol + Diphosphate in the cytosol. CDP-diacylglycerol synthetase (n-C18:1) (EC 2.7.7.41), encoded by WP_000664683.1 or SAG0216_RS113395. MetaNetX MNXR68654.
- CDP-1,2-dioctadec-11-enoylglycerol + Glycerol 3-phosphate → CMP + proton + Phosphatidylglycerophosphate (dioctadec-11-enoyl, n-C18:1) in the cytosol. Phosphatidylglycerol synthase (n-C18:1) (EC 2.7.8.5), encoded by WP_000239224.1 or SAG0216_RS117965. MetaNetX MNXR69699.
- Water + Phosphatidylglycerophosphate (dioctadec-11-enoyl, n-C18:1) → Phosphatidylglycerol (dioctadec-11-enoyl, n-C18:1) + hydrogenphosphate in the cytosol. phosphatidylglycerol phosphate phosphatase (n-C18:1) (EC 3.1.3.27), encoded by SAG0216_RS114665. MetaNetX MNXR69687.
- fa4coa,Anteiso-C15:0 CoA Anteisopentadecanoyl-CoA + Glycerol 3-phosphate + proton → 1-anteisopentadecanoyl-sn-glycerol 3-phosphate (12-methyl-tetradecanoyl, anteiso-C15) + Coenzyme A in the cytosol. anteisopentadecanoyl-glycerol-3-phosphate O-acyltransferase (EC 2.3.1.15), encoded by WP_001021324.1 or (SAG0216_RS116405 and SAG0216_RS112390). MetaNetX MNXR28666.
- 1-anteisopentadecanoyl-sn-glycerol 3-phosphate (12-methyl-tetradecanoyl, anteiso-C15) + fa4coa,Anteiso-C15:0 CoA Anteisopentadecanoyl-CoA → Coenzyme A + proton + 1,2-dianteisopentadecanoyl-sn-glycerol 3-phosphate (12-methyl-tetradecanoyl, anteiso-C15) in the cytosol. anteisopentadecanoyl-1-acylglycerol-3-phosphate O-acyltransferase (EC 2.3.1.51), encoded by SAG0216_RS117355. MetaNetX MNXR28675.
- CTP + proton + 1,2-dianteisopentadecanoyl-sn-glycerol 3-phosphate (12-methyl-tetradecanoyl, anteiso-C15) → CDP-1,2-dianteisopentadecanoylglycerol (12-methyl-tetradecanoyl, anteiso-C15) + Diphosphate in the cytosol. anteisopentadecanoyl-phosphatidate cytidylyltransferase (EC 2.7.7.41), encoded by SAG0216_RS113395 or WP_000664683.1. MetaNetX MNXR80505.
- CDP-1,2-dianteisopentadecanoylglycerol (12-methyl-tetradecanoyl, anteiso-C15) + Glycerol 3-phosphate → CMP + proton + Phosphatidylglycerophosphate (12-methyl-tetradecanoyl, anteiso-C15) in the cytosol. anteisopentadecanoyl-CDPdiacylglycerolsn-glycerol-3-phosphate 3-phosphatidyltransferase (EC 2.7.8.5), encoded by WP_000239224.1 or SAG0216_RS117965. MetaNetX MNXR28720.
- Water + Phosphatidylglycerophosphate (12-methyl-tetradecanoyl, anteiso-C15) → Phosphatidylglycerol (12-methyl-tetradecanoyl, anteiso-C15) + hydrogenphosphate in the cytosol. anteisopentadecanoyl-Phosphatidylglycerophosphate phosphohydrolase (EC 3.1.3.27), encoded by SAG0216_RS114665. MetaNetX MNXR28726.
- fa12coa,Anteiso-C17:0 CoA Anteisoheptadecanoyl-CoA + Glycerol 3-phosphate → 1-anteisoheptadecanoyl-sn-glycerol 3-phosphate (14-methyl-hexadecanoyl, anteiso-C17) + Coenzyme A in the cytosol. anteisoheptadecanoyl-glycerol-3-phosphate O-acyltransferase (EC 2.3.1.15), encoded by WP_001021324.1 or (SAG0216_RS116405 and SAG0216_RS112390). MetaNetX MNXR28663.
- 1-anteisoheptadecanoyl-sn-glycerol 3-phosphate (14-methyl-hexadecanoyl, anteiso-C17) + fa12coa,Anteiso-C17:0 CoA Anteisoheptadecanoyl-CoA → Coenzyme A + 1,2-dianteisoheptadecanoyl-sn-glycerol 3-phosphate (14-methyl-hexadecanoyl, anteiso-C17) in the cytosol. anteisoheptadecanoyl-1-acylglycerol-3-phosphate O-acyltransferase (EC 2.3.1.51), encoded by SAG0216_RS117355. MetaNetX MNXR28671.
- CTP + proton + 1,2-dianteisoheptadecanoyl-sn-glycerol 3-phosphate (14-methyl-hexadecanoyl, anteiso-C17) → CDP-1,2-dianteisoheptadecanoylglycerol (14-methyl-hexadecanoyl, anteiso-C17) + Diphosphate in the cytosol. anteisoheptadecanoyl-phosphatidate cytidylyltransferase (EC 2.7.7.41), encoded by SAG0216_RS113395 or WP_000664683.1. MetaNetX MNXR80502.
- CDP-1,2-dianteisoheptadecanoylglycerol (14-methyl-hexadecanoyl, anteiso-C17) + Glycerol 3-phosphate → CMP + proton + Phosphatidylglycerophosphate (14-methyl-hexadecanoyl, anteiso-C17) in the cytosol. anteisoheptadecanoyl-CDPdiacylglycerolsn-glycerol-3-phosphate 3-phosphatidyltransferase (EC 2.7.8.5), encoded by WP_000239224.1 or SAG0216_RS117965. MetaNetX MNXR28717.
- Water + Phosphatidylglycerophosphate (14-methyl-hexadecanoyl, anteiso-C17) → Phosphatidylglycerol (14-methyl-hexadecanoyl, anteiso-C17) + hydrogenphosphate in the cytosol. anteisoheptadecanoyl-Phosphatidylglycerophosphate phosphohydrolase (EC 3.1.3.27), encoded by SAG0216_RS114665. MetaNetX MNXR28723.
- CDP-1,2-dianteisoheptadecanoylglycerol (14-methyl-hexadecanoyl, anteiso-C17) + L-serine → CMP + proton + Phosphatidylserine (14-methyl-hexadecanoyl, anteiso-C17) in the cytosol. anteisoheptadecanoyl-CDPdiacylglycerol-serine O-phosphatidyltransferase (EC 2.7.8.8), no gene assigned. MetaNetX MNXR28684.
- proton + Phosphatidylserine (14-methyl-hexadecanoyl, anteiso-C17) → Carbon dioxide + Phosphatidylethanolamine (14-methyl-hexadecanoyl, anteiso-C17) in the cytosol. anteisoheptadecanoyl-phosphatidylserine decarboxylase (EC 4.1.1.65), no gene assigned. MetaNetX MNXR28690.
- Water + 1,2-dianteisoheptadecanoyl-sn-glycerol 3-phosphate (14-methyl-hexadecanoyl, anteiso-C17) → 1,2-Dianteisoheptadecanoyl-sn-glycerol + hydrogenphosphate in the cytosol. anteisoheptadecanoyl-phosphatidic acid phosphatase (EC 3.1.3.4), no gene assigned. MetaNetX MNXR28696.
- 1,2-Dianteisoheptadecanoyl-sn-glycerol + UDPglucose ⇌ proton + Monoglucosyl-1,2 dianteisoheptadecanoylglycerol + UDP in the cytosol. anteisoheptadecanoyl-UDP-glucosyltransferase (monoglucosyl), no gene assigned. MetaNetX MNXR80529.
- Monoglucosyl-1,2 dianteisoheptadecanoylglycerol + UDPglucose ⇌ Diglucosyl-1,2 dianteisoheptadecanoylglycerol + proton + UDP in the cytosol. anteisoheptadecanoyl-UDP-glucosyltransferase (diglucosyl), no gene assigned. MetaNetX MNXR80520.
- 1,2-Dianteisoheptadecanoyl-sn-glycerol + ATP → ADP + proton + 1,2-dianteisoheptadecanoyl-sn-glycerol 3-phosphate (14-methyl-hexadecanoyl, anteiso-C17) in the cytosol. anteisoheptadecanoyl-Diacylglycerol kinase (EC 2.7.1.107), encoded by WP_000177414.1 or WP_000744293.1 or WP_000833762.1 or SAG0216_RS119525. MetaNetX MNXR28711.
- Glycerol 3-phosphate + proton + fa1coa,Iso-C14:0 CoA Isotetradecanoyl-CoA → 1-isotetradecanoyl-sn-glycerol 3-phosphate (12-methyl-tridecanoyl, iso-C14) + Coenzyme A in the cytosol. isotetradecanoyl-glycerol-3-phosphate O-acyltransferase (EC 2.3.1.15), encoded by WP_001021324.1 or (SAG0216_RS116405 and SAG0216_RS112390). MetaNetX MNXR28664.
- 1-isotetradecanoyl-sn-glycerol 3-phosphate (12-methyl-tridecanoyl, iso-C14) + fa1coa,Iso-C14:0 CoA Isotetradecanoyl-CoA → Coenzyme A + proton + 1,2-diisotetradecanoyl-sn-glycerol 3-phosphate (12-methyl-tridecanoyl, iso-C14) in the cytosol. isotetradecanoyl-1-acylglycerol-3-phosphate O-acyltransferase (EC 2.3.1.51), encoded by SAG0216_RS117355. MetaNetX MNXR28673.
- CTP + proton + 1,2-diisotetradecanoyl-sn-glycerol 3-phosphate (12-methyl-tridecanoyl, iso-C14) → CDP-1,2-diisotetradecanoylglycerol (12-methyl-tridecanoyl, iso-C14) + Diphosphate in the cytosol. isotetradecanoyl-phosphatidate cytidylyltransferase (EC 2.7.7.41), encoded by WP_000664683.1 or SAG0216_RS113395. MetaNetX MNXR80503.
- CDP-1,2-diisotetradecanoylglycerol (12-methyl-tridecanoyl, iso-C14) + Glycerol 3-phosphate → CMP + proton + Phosphatidylglycerophosphate (12-methyltridecanoyl, iso-C14) in the cytosol. isotetradecanoyl-CDPdiacylglycerolsn-glycerol-3-phosphate 3-phosphatidyltransferase (EC 2.7.8.5), encoded by SAG0216_RS117965 or WP_000239224.1. MetaNetX MNXR28718.
- Water + Phosphatidylglycerophosphate (12-methyltridecanoyl, iso-C14) → Phosphatidylglycerol (12-methyltridecanoyl, iso-C14) + hydrogenphosphate in the cytosol. isotetradecanoyl-Phosphatidylglycerophosphate phosphohydrolase (EC 3.1.3.27), encoded by SAG0216_RS114665. MetaNetX MNXR28724.
- Glycerol 3-phosphate + proton + fa3coa,Iso-C15:0 CoA Isopentadecanoyl-CoA → 1-isopentadecanoyl-sn-glycerol 3-phosphate (13-methyl-tetradecanoyl, iso-C15) + Coenzyme A in the cytosol. isopentadecanoyl-glycerol-3-phosphate O-acyltransferase (EC 2.3.1.15), encoded by WP_001021324.1 or (SAG0216_RS116405 and SAG0216_RS112390). MetaNetX MNXR28665.
- 1-isopentadecanoyl-sn-glycerol 3-phosphate (13-methyl-tetradecanoyl, iso-C15) + fa3coa,Iso-C15:0 CoA Isopentadecanoyl-CoA → Coenzyme A + proton + 1,2-diisopentadecanoyl-sn-glycerol 3-phosphate (13-methyl-tetradecanoyl, iso-C15) in the cytosol. isopentadecanoyl-1-acylglycerol-3-phosphate O-acyltransferase (EC 2.3.1.51), encoded by SAG0216_RS117355. MetaNetX MNXR28674.
- CTP + proton + 1,2-diisopentadecanoyl-sn-glycerol 3-phosphate (13-methyl-tetradecanoyl, iso-C15) → CDP-1,2-diisopentadecanoylglycerol (13-methyl-tetradecanoyl, iso-C15) + Diphosphate in the cytosol. isopentadecanoyl-phosphatidate cytidylyltransferase (EC 2.7.7.41), encoded by SAG0216_RS113395 or WP_000664683.1. MetaNetX MNXR80504.
- CDP-1,2-diisopentadecanoylglycerol (13-methyl-tetradecanoyl, iso-C15) + Glycerol 3-phosphate → CMP + proton + Phosphatidylglycerophosphate (13-methyltetradecanoyl, iso-C15) in the cytosol. isopentadecanoyl-CDPdiacylglycerolsn-glycerol-3-phosphate 3-phosphatidyltransferase (EC 2.7.8.5), encoded by WP_000239224.1 or SAG0216_RS117965. MetaNetX MNXR28719.
- Water + Phosphatidylglycerophosphate (13-methyltetradecanoyl, iso-C15) → Phosphatidylglycerol (13-methyltetradecanoyl, iso-C15) + hydrogenphosphate in the cytosol. isopentadecanoyl-Phosphatidylglycerophosphate phosphohydrolase (EC 3.1.3.27), encoded by SAG0216_RS114665. MetaNetX MNXR28725.
- Glycerol 3-phosphate + proton + fa6coa,Iso-C16:0 CoA Isohexadecanoyl-CoA → 1-isohexadecanoyl-sn-glycerol 3-phosphate (14-methyl-pentadecanoyl, iso-C16) + Coenzyme A in the cytosol. isohexadecanoyl-glycerol-3-phosphate O-acyltransferase (EC 2.3.1.15), encoded by WP_001021324.1 or (SAG0216_RS116405 and SAG0216_RS112390). MetaNetX MNXR28667.
- 1-isohexadecanoyl-sn-glycerol 3-phosphate (14-methyl-pentadecanoyl, iso-C16) + fa6coa,Iso-C16:0 CoA Isohexadecanoyl-CoA → Coenzyme A + proton + 1,2-diisohexadecanoyl-sn-glycerol 3-phosphate (14-methyl-pentadecanoyl, iso-C16) in the cytosol. isohexadecanoyl-1-acylglycerol-3-phosphate O-acyltransferase (EC 2.3.1.51), encoded by SAG0216_RS117355. MetaNetX MNXR28676.
- CTP + proton + 1,2-diisohexadecanoyl-sn-glycerol 3-phosphate (14-methyl-pentadecanoyl, iso-C16) → CDP-1,2-diisohexadecanoylglycerol (14-methyl-pentadecanoyl, iso-C16) + Diphosphate in the cytosol. isohexadecanoyl-phosphatidate cytidylyltransferase (EC 2.7.7.41), encoded by WP_000664683.1 or SAG0216_RS113395. MetaNetX MNXR80506.
- CDP-1,2-diisohexadecanoylglycerol (14-methyl-pentadecanoyl, iso-C16) + Glycerol 3-phosphate → CMP + proton + Phosphatidylglycerophosphate (14-methylpentadecanoyl, iso-C16) in the cytosol. isohexadecanoyl-CDPdiacylglycerolsn-glycerol-3-phosphate 3-phosphatidyltransferase (EC 2.7.8.5), encoded by WP_000239224.1 or SAG0216_RS117965. MetaNetX MNXR28721.
- Water + Phosphatidylglycerophosphate (14-methylpentadecanoyl, iso-C16) → Phosphatidylglycerol (14-methylpentadecanoyl, iso-C16) + hydrogenphosphate in the cytosol. isohexadecanoyl-Phosphatidylglycerophosphate phosphohydrolase (EC 3.1.3.27), encoded by SAG0216_RS114665. MetaNetX MNXR28727.
- Glycerol 3-phosphate + fa11coa, Iso-C17:0 CoA Isoheptadecanoyl-CoA → 1-isoheptadecanoyl-sn-glycerol 3-phosphate (15-methyl-hexadecanoyl, iso-C17) + Coenzyme A in the cytosol. isoheptadecanoyl-glycerol-3-phosphate O-acyltransferase (EC 2.3.1.15), encoded by WP_001021324.1 or (SAG0216_RS116405 and SAG0216_RS112390). MetaNetX MNXR28662.
- 1-isoheptadecanoyl-sn-glycerol 3-phosphate (15-methyl-hexadecanoyl, iso-C17) + fa11coa, Iso-C17:0 CoA Isoheptadecanoyl-CoA → Coenzyme A + 1,2-diisoheptadecanoyl-sn-glycerol 3-phosphate (15-methyl-hexadecanoyl, iso-C17) in the cytosol. isoheptadecanoyl-1-acylglycerol-3-phosphate O-acyltransferase (EC 2.3.1.51), encoded by SAG0216_RS117355. MetaNetX MNXR28672.
- CTP + proton + 1,2-diisoheptadecanoyl-sn-glycerol 3-phosphate (15-methyl-hexadecanoyl, iso-C17) → CDP-1,2-diisoheptadecanoylglycerol (15-methyl-hexadecanoyl, iso-C17) + Diphosphate in the cytosol. isoheptadecanoyl-phosphatidate cytidylyltransferase (EC 2.7.7.41), encoded by WP_000664683.1 or SAG0216_RS113395. MetaNetX MNXR80501.
- CDP-1,2-diisoheptadecanoylglycerol (15-methyl-hexadecanoyl, iso-C17) + Glycerol 3-phosphate → CMP + proton + Phosphatidylglycerophosphate (15-methyl-hexadecanoyl, iso-C17) in the cytosol. isoheptadecanoyl-CDPdiacylglycerolsn-glycerol-3-phosphate 3-phosphatidyltransferase (EC 2.7.8.5), encoded by SAG0216_RS117965 or WP_000239224.1. MetaNetX MNXR28716.
- Water + Phosphatidylglycerophosphate (15-methyl-hexadecanoyl, iso-C17) → Phosphatidylglycerol (15-methyl-hexadecanoyl, iso-C17) + hydrogenphosphate in the cytosol. isoheptadecanoyl-Phosphatidylglycerophosphate phosphohydrolase (EC 3.1.3.27), encoded by SAG0216_RS114665. MetaNetX MNXR28722.
- CDP-1,2-diisoheptadecanoylglycerol (15-methyl-hexadecanoyl, iso-C17) + L-serine → CMP + proton + Phosphatidylserine (15-methyl-hexadecanoyl, iso-C17) in the cytosol. isoheptadecanoyl-CDPdiacylglycerol-serine O-phosphatidyltransferase (EC 2.7.8.8), no gene assigned. MetaNetX MNXR28683.
- proton + Phosphatidylserine (15-methyl-hexadecanoyl, iso-C17) → Carbon dioxide + Phosphatidylethanolamine (15-methyl-hexadecanoyl, iso-C17) in the cytosol. isoheptadecanoyl-phosphatidylserine decarboxylase (EC 4.1.1.65), no gene assigned. MetaNetX MNXR28689.
- Water + 1,2-diisoheptadecanoyl-sn-glycerol 3-phosphate (15-methyl-hexadecanoyl, iso-C17) → 1,2-Diisoheptadecanoyl-sn-glycerol + hydrogenphosphate in the cytosol. isoheptadecanoyl-phosphatidic acid phosphatase (EC 3.1.3.4), no gene assigned. MetaNetX MNXR28695.
- 1,2-Diisoheptadecanoyl-sn-glycerol + ATP → ADP + proton + 1,2-diisoheptadecanoyl-sn-glycerol 3-phosphate (15-methyl-hexadecanoyl, iso-C17) in the cytosol. isoheptadecanoyl-Diacylglycerol kinase (EC 2.7.1.107), encoded by WP_000833762.1 or SAG0216_RS119525 or WP_000177414.1 or WP_000744293.1. MetaNetX MNXR28710.
- CTP + Glycerol 3-phosphate + proton → CDPglycerol + Diphosphate in the cytosol. glycerol-3-phosphate cytidylyltransferase (EC 2.7.7.39), no gene assigned. MetaNetX MNXR99874.
- Glycerol 3-phosphate + Nicotinamide adenine dinucleotide ⇌ Dihydroxyacetone phosphate + proton + Nicotinamide adenine dinucleotide - reduced in the cytosol. Glycerol-3-Phosphate Dehydrogenase (NAD) (EC 1.1.1.94), encoded by SAG0216_RS119415 or SAG0216_RS119415. MetaNetX MNXR2438.
- Glycerol 3-phosphate + Nicotinamide adenine dinucleotide phosphate → Dihydroxyacetone phosphate + proton + Nicotinamide adenine dinucleotide phosphate - reduced in the cytosol. glycerol-3-phosphate dehydrogenase (NADP) (EC 1.1.1.94), encoded by SAG0216_RS119415 or SAG0216_RS119415. Rhea 11099; KEGG R00844; MetaNetX MNXR99877.
- Glycerol 3-phosphate + O2 → Dihydroxyacetone phosphate + Hydrogen peroxide in the cytosol. glycerol 3 phosphate oxidase (EC 1.1.3.21), encoded by glpO [WP_000396084.1] or SAG0216_RS112780. MetaNetX MNXR14674.
- CTP + D-Fructose 6-phosphate ⇌ CDP + D-Fructose 1,6-bisphosphate + proton in the cytosol. CTP:D-fructose-6-phosphate 1-phosphotransferase, encoded by SAG0216_RS113530.
- 1,2-Diacyl-sn-glycerol (didodecanoyl, n-C12:0) + ATP → ADP + proton + 1,2-didodecanoyl-sn-glycerol 3-phosphate in the cytosol. diacylglycerol kinase (n-C12:0) (EC 2.7.1.107), encoded by WP_000833762.1 or SAG0216_RS119525 or WP_000744293.1 or WP_000177414.1. MetaNetX MNXR94179.
- 1,2-Diacyl-sn-glycerol (ditetradecanoyl, n-C14:0) + ATP → ADP + proton + 1,2-ditetradecanoyl-sn-glycerol 3-phosphate in the cytosol. diacylglycerol kinase (n-C14:0) (EC 2.7.1.107), encoded by WP_000177414.1 or WP_000744293.1 or WP_000833762.1 or SAG0216_RS119525. MetaNetX MNXR94180.
- 1,2-Diacyl-sn-glycerol (ditetradec-7-enoyl, n-C14:1) + ATP → ADP + proton + 1,2-ditetradec-7-enoyl-sn-glycerol 3-phosphate in the cytosol. diacylglycerol kinase (n-C14:1) (EC 2.7.1.107), encoded by WP_000744293.1 or WP_000177414.1 or WP_000833762.1 or SAG0216_RS119525. MetaNetX MNXR94181.
- 1,2-Diacyl-sn-glycerol (dihexadecanoyl, n-C16:0) + ATP → ADP + proton + 1,2-dihexadecanoyl-sn-glycerol 3-phosphate in the cytosol. diacylglycerol kinase (n-C16:0) (EC 2.7.1.107), encoded by WP_000744293.1 or WP_000177414.1 or WP_000833762.1 or SAG0216_RS119525. MetaNetX MNXR82117.
- 1,2-Diacyl-sn-glycerol (dihexadec-9-enoyl, n-C16:1) + ATP → ADP + proton + 1,2-dihexadec-9-enoyl-sn-glycerol 3-phosphate in the cytosol. diacylglycerol kinase (n-C16:1) (EC 2.7.1.107), encoded by WP_000833762.1 or SAG0216_RS119525 or WP_000177414.1 or WP_000744293.1. MetaNetX MNXR94182.
- 1,2-Diacyl-sn-glycerol (dioctadec-11-enoyl, n-C18:1) + ATP → ADP + proton + 1,2-dioctadec-11-enoyl-sn-glycerol 3-phosphate in the cytosol. diacylglycerol kinase (n-C18:1) (EC 2.7.1.107), encoded by WP_000744293.1 or WP_000177414.1 or WP_000833762.1 or SAG0216_RS119525. MetaNetX MNXR94184.
- (2-Aminoethyl)phosphonate + CTP + proton → CMP-2-aminoethylphosphonate + Diphosphate in the cytosol. Ethanolamine-Phosphate Cytidylyltransferase (EC 2.7.7.14), encoded by SAG0216_RS114910.
- sn-Glycero-3-phosphocholine + Water → Choline + Glycerol 3-phosphate + proton in the cytosol. Glycerophosphodiester Phosphodiesterase (Glycerophosphocholine) (EC 3.1.4.2, 3.1.4.46), encoded by WP_001878659.1 or SAG0216_RS118860. Rhea 16064; KEGG R01030; MetaNetX MNXR100410.
- Choline + Nicotinamide adenine dinucleotide phosphate ⇌ betaine aldehyde + proton + Nicotinamide adenine dinucleotide phosphate - reduced in the cytosol. Choline dehydrogenase (NADP), encoded by QOR44_RS07990 [WP_001200719.1] or SAG0216_RS112230 or SAG0216_RS112235.
- ATP + Choline → ADP + choline phosphate(1-) + proton in the cytosol. Choline Kinase (EC 2.7.1.32), encoded by WP_000659719.1 or SAG0216_RS120345. Rhea 12840; KEGG R01021; MetaNetX MNXR96702.
- sn-Glycero-3-phosphoethanolamine + Water → Ethanolamine + Glycerol 3-phosphate + proton in the cytosol. Glycerophosphodiester phosphodiesterase (Glycerophosphoethanolamine) (EC 3.1.4.46), encoded by SAG0216_RS118860 or WP_001878659.1. MetaNetX MNXR2803.
- Glycerophosphoglycerol + Water → Glycerol 3-phosphate + Glycerol + proton in the cytosol. Glycerophosphodiester phosphodiesterase (Glycerophosphoglycerol) (EC 3.1.4.46), encoded by WP_001878659.1 or SAG0216_RS118860. MetaNetX MNXR69183.
- 1,2-Dianteisopentadecanoyl-sn-glycerol + ATP → ADP + proton + 1,2-dianteisopentadecanoyl-sn-glycerol 3-phosphate (12-methyl-tetradecanoyl, anteiso-C15) in the cytosol. anteisopentadecanoyl-Diacylglycerol kinase (EC 2.7.1.107), encoded by WP_000177414.1 or WP_000744293.1 or SAG0216_RS119525 or WP_000833762.1. MetaNetX MNXR28714.
- 1,2-Diisohexadecanoyl-sn-glycerol + ATP → ADP + proton + 1,2-diisohexadecanoyl-sn-glycerol 3-phosphate (14-methyl-pentadecanoyl, iso-C16) in the cytosol. isohexadecanoyl-Diacylglycerol kinase (EC 2.7.1.107), encoded by SAG0216_RS119525 or WP_000833762.1 or WP_000177414.1 or WP_000744293.1. MetaNetX MNXR28715.
- 1,2-Diisopentadecanoyl-sn-glycerol + ATP → ADP + proton + 1,2-diisopentadecanoyl-sn-glycerol 3-phosphate (13-methyl-tetradecanoyl, iso-C15) in the cytosol. isopentadecanoyl-Diacylglycerol kinase (EC 2.7.1.107), encoded by SAG0216_RS119525 or WP_000833762.1 or WP_000177414.1 or WP_000744293.1. MetaNetX MNXR28713.
- 1,2-Diisotetradecanoyl-sn-glycerol + ATP → ADP + proton + 1,2-diisotetradecanoyl-sn-glycerol 3-phosphate (12-methyl-tridecanoyl, iso-C14) in the cytosol. isotetradecanoyl-Diacylglycerol kinase (EC 2.7.1.107), encoded by WP_000177414.1 or WP_000744293.1 or SAG0216_RS119525 or WP_000833762.1. MetaNetX MNXR28712.
- 2-Acyl-Sn-Glycero-3-Phosphocholine ⇌ lysophosphatidylcholine in the cytosol. Lysolecithin 2,3-acylmutase, encoded by SAG0216_RS116755 or glmM [WP_000521427.1].
- N-methylethanolaminium phosphate(1-) + CTP + proton ⇌ CDP-N-methylethanolamine + Diphosphate in the cytosol. CTP:N-methylethanolamine-phosphate cytidylyltransferase, encoded by SAG0216_RS119885 or WP_001865311.1.
- CTP + O-phosphonatoethanaminium(1-) + proton → CDP-ethanolamine(1-) + Diphosphate in the cytosol. Phosphoethanolamine Cytidyltransferase (EC 2.7.7.14), encoded by SAG0216_RS114910. Rhea 24595; KEGG R02038; MetaNetX MNXR102498.
- 1-alkyl 2-acylglycerol + CDP-ethanolamine(1-) + proton → 1-alkyl 2-acylglycerol 3-phosphoethanolamine + CMP + Water in the cytosol. Alkyl Acylglycerol Phosphoethanolamine Transferase, encoded by mraY [WP_000480020.1] or SAG0216_RS112710.